Propanoate metabolism in Escherichia coli KTE226
Subsystem of AGORA2 Escherichia coli KTE226, a genome-scale metabolic model of Escherichia coli KTE226, version 2.01. It holds 16 reactions and 31 genes.

1. 2-Hydroxybutyrate:NAD+ Oxidoreductase, EC 1.1.1.27
   2-Hydroxybutyrate + NAD+ <=> 2-Oxobutanoate + H+ + NADH  (cytosol)
   Genes: A17Q_RS01545
   Rhea 36374; KEGG R01000; MetaNetX MNXR94796

2. 2-Oxobutanoate formate lyase, EC 2.3.1.54
   2-Oxobutanoate + CoA => Formate + Propanoyl-CoA  (cytosol)
   Genes: (A17Q_RS03970 or A17Q_RS16445 or A17Q_RS21180) or A17Q_RS03970
   MetaNetX MNXR3938

3. 2-Methylcitrate Synthase, EC 2.3.3.5
   H2O + Oxaloacetate + Propanoyl-CoA => 2-methylcitrate(3-) + CoA + H+  (cytosol)
   Genes: (WP_001285915.1 or A17Q_RS18465) or A17Q_RS20880
   Rhea 23783; KEGG R00931; MetaNetX MNXR101417

4. 2-methylcitrate dehydratase, EC 4.2.1.79
   2-methylcitrate(3-) => (Z)-but-2-ene-1,2,3-tricarboxylate + H2O  (cytosol)
   Genes: A17Q_RS18460 or WP_001275885.1
   MetaNetX MNXR33677

5. 2-methylisocitrate dehydratase, EC 4.2.1.99
   (Z)-but-2-ene-1,2,3-tricarboxylate + H2O => (2S,3R)-3-hydroxybutane-1,2,3-tricarboxylate  (cytosol)

6. methylisocitrate lyase, EC 4.1.3.30
   (2S,3R)-3-hydroxybutane-1,2,3-tricarboxylate <=> Pyruvate + Succinate  (cytosol)
   Genes: WP_000052186.1 or A17Q_RS18470
   MetaNetX MNXR3442

7. Malonyl CoA pyruvate carboxytransferase
   Malonyl-CoA + Pyruvate <=> Acetyl-CoA + Oxaloacetate  (cytosol)
   Genes: A17Q_RS19570
   MetaNetX MNXR14578

8. S 2 Methyl 3 oxopropanoyl CoA pyruvate carboxyltransferase
   (S)-methylmalonyl-CoA(5-) + Pyruvate <=> Oxaloacetate + Propanoyl-CoA  (cytosol)
   Genes: A17Q_RS19570
   MetaNetX MNXR84576

9. Propanoyl-CoA:acetyl-CoA C-acyltransferase
   choloyl-CoA(4-) + Propanoyl-CoA <=> 3alpha,7alpha,12alpha-trihydroxy-24-oxo-5beta-cholestan-26-oyl-CoA(4-) + CoA  (cytosol)
   Genes: A17Q_RS18440 or WP_001298545.1

10. Phosphate acetyltransferase, EC 2.3.1.8
   phosphate + Propanoyl-CoA => CoA + Propanoyl phosphate  (cytosol)
   Genes: WP_000086709.1 or WP_000584522.1 or A17Q_RS08280
   MetaNetX MNXR4501

11. Propionate kinase, EC 2.7.2.1
   ADP + Propanoyl phosphate <=> ATP + Propionate  (cytosol)
   Genes: (A17Q_RS08285 or A17Q_RS03965 or WP_000095707.1) or (WP_001298325.1 or A17Q_RS03965) or (A17Q_RS03965 or WP_001298325.1)
   MetaNetX MNXR4375

12. Acetate Coenzyme A Ligase (ADP-Forming), EC 6.2.1.13
   ATP + CoA + Propionate => ADP + phosphate + Propanoyl-CoA  (cytosol)
   Genes: (A17Q_RS18455 or WP_000010237.1) and (WP_000078223.1 or A17Q_RS20490)
   MetaNetX MNXR95221

13. Acetyl Coenzyme A Synthase (Propionate), EC 6.2.1.17
   ATP + CoA + Propionate => AMP + Propanoyl-CoA + Diphosphate  (cytosol)
   Genes: A17Q_RS18455 or WP_000010237.1
   MetaNetX MNXR95222

14. 3-Hydroxypropionate Dehydrogenase, EC 1.1.1.59
   3-hydroxypropionate + NAD+ <=> H+ + 3-oxopropanoate + NADH  (cytosol)
   Genes: A17Q_RS12595
   MetaNetX MNXR161

15. 3-Oxopropanoate:NADP+ oxidoreductase (decarboxylating, CoA-acetylating)
   CoA + 3-oxopropanoate + NADP+ <=> H+ + Malonyl-CoA + NADPH  (cytosol)
   Genes: A17Q_RS02420 or WP_001289179.1 or WP_000799949.1
   MetaNetX MNXR8994

16. Acetoacetyl Coenzyme A:Acetate Coa-Transferase, EC 6.2.1.16
   Acetoacetate + ATP + CoA => Acetoacetyl-CoA + AMP + Diphosphate  (cytosol)
   Genes: (A17Q_RS11225 or WP_001443143.1) and unknown gene
   Rhea 16120; KEGG R01357; MetaNetX MNXR95136

Genes: A17Q_RS01545, A17Q_RS12595, A17Q_RS11225, WP_001443143.1, A17Q_RS18455, WP_000010237.1, WP_000078223.1, A17Q_RS20490, A17Q_RS19570, A17Q_RS18460, WP_001275885.1, WP_000052186.1, A17Q_RS18470, WP_001285915.1, A17Q_RS18465, A17Q_RS20880, A17Q_RS02420, WP_001289179.1, WP_000799949.1, A17Q_RS03970, A17Q_RS16445, A17Q_RS21180, A17Q_RS08285, A17Q_RS03965, WP_000095707.1, WP_001298325.1, A17Q_RS18440, WP_001298545.1, WP_000086709.1, WP_000584522.1, A17Q_RS08280